Phenylalanine metabolism in Streptococcus mutans M2A
Subsystem of AGORA2 Streptococcus mutans M2A, a genome-scale metabolic model of Streptococcus mutans M2A, version 2.01. It holds 12 reactions and 17 genes.

reaction | equation | compartment | EC | gene rule | PMID
3-deoxy-D-arabino-heptulosonate 7-phosphate synthetase | D-Erythrose 4-phosphate + H2O + Phosphoenolpyruvate -> 2-Dehydro-3-deoxy-D-arabino-heptonate 7-phosphate + phosphate | cytosol | 4.1.2.15 | - | -
3-dehydroquinate synthase | 2-Dehydro-3-deoxy-D-arabino-heptonate 7-phosphate -> 3-Dehydroquinate + phosphate | cytosol | 4.2.3.4 | SMU74_RS06065 or WP_002274487.1 | -
3-dehydroquinate dehydratase, irreversible | 3-Dehydroquinate -> 3-Dehydroshikimate + H2O | cytosol | 4.2.1.10 | SMU74_RS06055 | -
shikimate dehydrogenase | 3-Dehydroshikimate + H+ + NADPH <-> NADP+ + Shikimate | cytosol | 1.1.1.25 | SMU74_RS06060 or WP_002277561.1 | -
shikimate kinase | ATP + Shikimate -> ADP + H+ + Shikimate 5-phosphate | cytosol | 2.7.1.71 | SMU74_RS06090 or WP_002283646.1 | -
3-phosphoshikimate 1-carboxyvinyltransferase | Phosphoenolpyruvate + Shikimate 5-phosphate <-> 5-O-(1-Carboxyvinyl)-3-phosphoshikimate + phosphate | cytosol | 2.5.1.19 | SMU74_RS06085 | -
chorismate synthase | 5-O-(1-Carboxyvinyl)-3-phosphoshikimate -> chorismate + phosphate | cytosol | 4.2.3.5 | SMU74_RS06070 or WP_002264796.1 | -
chorismate mutase | chorismate -> Prephenate | cytosol | 5.4.99.5 | WP_002262050.1 | -
L-arogenate:2-oxoglutarate aminotransferase | L-Arogenate + Oxaloacetate <-> L-aspartate + Prephenate | cytosol | 2.6.1.57 | SMU74_RS00860 | -
prephenate dehydratase | H+ + Prephenate -> CO2 + H2O + keto-phenylpyruvate | cytosol | 4.2.1.51 | WP_002268840.1 or SMU74_RS06095 | -
Phenylalanine Transaminase | 2-Oxoglutarate + L-phenylalanine <-> L-glutamate + keto-phenylpyruvate | cytosol | 2.6.1.1, 2.6.1.42, 2.6.1.5, 2.6.1.57, 2.6.1.58, 2.6.1.9 | SMU74_RS00860 or (unknown gene and SMU74_RS04240) | -
L-Phenylalanine Carboxy-Lyase | H+ + L-phenylalanine -> CO2 + 2-phenylethanamine | cytosol | 4.1.1.28, 4.1.1.53 | WP_002269225.1 or SMU74_RS07400 | -

Genes: WP_002262050.1, SMU74_RS06070, WP_002264796.1, SMU74_RS06065, WP_002274487.1, SMU74_RS06055, SMU74_RS00860, SMU74_RS04240, WP_002269225.1, SMU74_RS07400, WP_002268840.1, SMU74_RS06095, SMU74_RS06085, SMU74_RS06060, WP_002277561.1, SMU74_RS06090, WP_002283646.1